Alanine and Aspartate Metabolism in an organism or community that the file does not name
Subsystem of SRR9221912.asm1 (Gibbons-Lab/2021_microbiome_course_data), a genome-scale metabolic model of an organism or community that the file does not name. It holds 7 reactions and 11 genes.
The model file names no subsystems; reactions are grouped by the subsystem or pathway that their identifiers have in BiGG, VMH, KEGG or MetaCyc, so a group may be only a fragment of its pathway.

1. Alanine racemase, EC 5.1.1.1
   L-Alanine <=> D-Alanine  (cytosol)
   Genes: k141_28_156 or k141_47_279
   Rhea 20249, 20250; KEGG R00401; MetaNetX MNXR95693

2. L-alanine transaminase, EC 2.6.1.2
   2-Oxoglutarate + L-Alanine <=> L-Glutamate + Pyruvate  (cytosol)
   Genes: k141_40_65 or k141_47_132 or k141_47_356 or k141_47_388
   Rhea 19453, 19454; KEGG R00258; MetaNetX MNXR95698

3. Aspartate transaminase, EC 2.6.1.1
   2-Oxoglutarate + L-Aspartate <=> L-Glutamate + Oxaloacetate  (cytosol)
   Genes: k141_11_9 or k141_26_40 or k141_47_132 or k141_47_356 or k141_47_388
   Rhea 21824, 21825; KEGG R00355; MetaNetX MNXR96079

4. L-asparaginase, EC 3.5.1.1, 3.5.1.38, 3.5.5.4
   L-Asparagine + H2O => L-Aspartate + Ammonium  (periplasm)
   Genes: k141_26_9
   Rhea 21016, 21017; KEGG R00485; MetaNetX MNXR96056

5. L-asparaginase, EC 3.5.1.1, 3.5.1.38, 3.5.5.4
   L-Asparagine + H2O => L-Aspartate + Ammonium  (cytosol)
   Genes: k141_26_9 or k141_47_506 or k141_49_111
   Rhea 21016, 21017; KEGG R00485; MetaNetX MNXR96056

6. Asparagine synthase (glutamine-hydrolysing), EC 6.3.5.4
   L-Aspartate + ATP + L-Glutamine + H2O => AMP + L-Asparagine + L-Glutamate + H+ + Diphosphate  (cytosol)
   Genes: k141_47_506
   Rhea 12228, 12229; KEGG R00578; MetaNetX MNXR96059

7. Asparagine synthetase, EC 6.3.1.1, 6.3.5.4
   L-Aspartate + ATP + Ammonium => AMP + L-Asparagine + H+ + Diphosphate  (cytosol)
   Genes: k141_26_9
   Rhea 11372, 11373; KEGG R00483; MetaNetX MNXR96060